A KEGG organism pathway
Organism: Bacillus cereus AH187 (Prokaryotes > Bacteria > Bacilli > Bacillus)
The steps and any description are KEGG's general ones. This genome's genes are matched to them by orthology.
Only part of this genome's gene assignments is listed here.

Genes
- BCAH187_A2706: aspartate racemase family protein [K01779; EC 5.1.1.13]

This pathway is Nonribosomal peptide structures - Bacillus cereus AH187.
KEGG pathway bcr01054
Class: Metabolism > Metabolism of terpenoids and polyketides
